Metabolic pathways - Gloeobacter violaceus (part 3 of 6)
KEGG pathway gvi01100
Organism: Gloeobacter violaceus (Prokaryotes > Bacteria > Cyanobacteriota > Gloeobacter)
Projected from a reference pathway through KEGG orthologs, so not all of it need apply to this organism.

## Cobalamin biosynthesis, anaerobic, uroporphyrinogen III => sirohydrochlorin => cobyrinate a,c-diamide (module M00924, partly present)
4) Cobalt-sirohydrochlorin <=> Cobalt-factor III. Cobalt-sirohydrochlorin + S-Adenosyl-L-methionine <=> Cobalt-factor III + S-Adenosyl-L-homocysteine (R05808, EC 2.1.1.151). Catalysed by precorrin-2/cobalt-factor-2 C20-methyltransferase: cobI (gll0377).
5) Cobalt-factor III <=> Cobalt-precorrin 4. S-Adenosyl-L-methionine + Cobalt-factor III + Reduced acceptor <=> S-Adenosyl-L-homocysteine + Cobalt-precorrin 4 + Acceptor (R11580, EC 2.1.1.272). Catalysed by cobalt-precorrin 5A hydrolase / cobalt-factor III methyltransferase / precorrin-3B C17-methyltransferase: cobJ (gll2546).
6) Cobalt-precorrin 4 <=> Cobalt-precorrin 5A. Cobalt-precorrin 4 + S-Adenosyl-L-methionine <=> Cobalt-precorrin 5A + S-Adenosyl-L-homocysteine (R05810, EC 2.1.1.271). Catalysed by precorrin-4/cobalt-precorrin-4 C11-methyltransferase: cobM (gll1377).
7) Cobalt-precorrin 5A <=> Cobalt-precorrin 5B. Cobalt-precorrin 5A + H2O <=> Cobalt-precorrin 5B + Acetaldehyde (R07772, EC 3.7.1.12). Catalysed by cobalt-precorrin 5A hydrolase / cobalt-factor III methyltransferase / precorrin-3B C17-methyltransferase: cobJ.
8) Cobalt-precorrin 5B <=> Cobalt-precorrin 6. Cobalt-precorrin 5B + S-Adenosyl-L-methionine <=> Cobalt-precorrin 6 + S-Adenosyl-L-homocysteine (R07773, EC 2.1.1.195). Catalysed by cobalt-precorrin-5B (C1)-methyltransferase: gll1629.
9) Cobalt-precorrin 6 <=> Cobalt-dihydro-precorrin 6. Reaction R05812. No gene is listed for this step.
10) Cobalt-dihydro-precorrin 6 <=> Cobalt-precorrin 7. Cobalt-dihydro-precorrin 6 + S-Adenosyl-L-methionine <=> Cobalt-precorrin 7 + S-Adenosyl-L-homocysteine + CO2 (R07774, EC 2.1.1.196). Catalysed by precorrin-6B C5,15-methyltransferase / cobalt-precorrin-6B C5,C15-methyltransferase: cobL (gll0378); cobalt-precorrin-6B (C15)-methyltransferase: cobL (gll4362).
11) Cobalt-precorrin 7 <=> Cobalt-precorrin 8. Cobalt-precorrin 7 + S-Adenosyl-L-methionine <=> Cobalt-precorrin 8 + S-Adenosyl-L-homocysteine (R07775, EC 2.1.1.289). Catalysed by precorrin-6B C5,15-methyltransferase / cobalt-precorrin-6B C5,C15-methyltransferase: cobL.
12) Cobalt-precorrin 8 <=> Cobyrinate (R05814, EC 5.4.99.60). Catalysed by precorrin-8X/cobalt-precorrin-8 methylmutase: cobH (gll0384).
13) Cobyrinate <=> Cob(II)yrinate a,c diamide. Cobyrinate + 2 L-Glutamine + 2 ATP + 2 H2O <=> Cob(II)yrinate a,c diamide + 2 L-Glutamate + 2 ADP + 2 Orthophosphate (R05815, EC 6.3.5.11). Catalysed by cobyrinic acid a,c-diamide synthase: cobB (glr3695).

## Tocopherol/tocotorienol biosynthesis, homogentisate + phytyl/geranylgeranyl-PP => tocopherol/tocotorienol (module M00112, partly present)
1) Phytyl diphosphate + Homogentisate <=> 2-Methyl-6-phytylquinol. Phytyl diphosphate + Homogentisate <=> 2-Methyl-6-phytylquinol + Diphosphate + CO2 (R07500, EC 2.5.1.115). Catalysed by homogentisate phytyltransferase / homogentisate geranylgeranyltransferase: ORF_ID:gll0283 (gll0283).
2) 2-Methyl-6-phytylquinol <=> 2,3-Dimethyl-5-phytylquinol. Reaction R07501. No gene is listed for this step.
3) 2,3-Dimethyl-5-phytylquinol <=> gamma-Tocopherol (R07502, EC 5.5.1.24). Catalysed by tocopherol cyclase: ORF_ID:glr3089 (glr3089).
4) gamma-Tocopherol <=> alpha-Tocopherol. S-Adenosyl-L-methionine + gamma-Tocopherol <=> S-Adenosyl-L-homocysteine + alpha-Tocopherol (R07236, EC 2.1.1.95). Catalysed by tocopherol O-methyltransferase: glr3090.
5) From the product of step 1: 2-Methyl-6-phytylquinol <=> delta-Tocopherol (R07503, EC 5.5.1.24). Catalysed by tocopherol cyclase: ORF_ID:glr3089.
6) delta-Tocopherol <=> beta-Tocopherol. delta-Tocopherol + S-Adenosyl-L-methionine <=> beta-Tocopherol + S-Adenosyl-L-homocysteine (R07504, EC 2.1.1.95). Catalysed by tocopherol O-methyltransferase: glr3090.
7) From the substrate of step 1: Geranylgeranyl diphosphate + Homogentisate <=> 6-Geranylgeranyl-2-methylbenzene-1,4-diol. Geranylgeranyl diphosphate + Homogentisate <=> Diphosphate + 6-Geranylgeranyl-2-methylbenzene-1,4-diol + CO2 (R10708, EC 2.5.1.116). Catalysed by homogentisate phytyltransferase / homogentisate geranylgeranyltransferase: ORF_ID:gll0283.
8) 6-Geranylgeranyl-2-methylbenzene-1,4-diol <=> 6-Geranylgeranyl-2,3-dimethylbenzene-1,4-diol. Reaction R10710. No gene is listed for this step.
9) 6-Geranylgeranyl-2,3-dimethylbenzene-1,4-diol <=> gamma-Tocotrienol. gamma-Tocotrienol <=> 6-Geranylgeranyl-2,3-dimethylbenzene-1,4-diol (R10624, EC 5.5.1.24). Catalysed by tocopherol cyclase: ORF_ID:glr3089.
10) gamma-Tocotrienol <=> alpha-Tocotrienol. S-Adenosyl-L-methionine + gamma-Tocotrienol <=> S-Adenosyl-L-homocysteine + alpha-Tocotrienol (R10491, EC 2.1.1.95). Catalysed by tocopherol O-methyltransferase: glr3090.
11) From the product of step 7: 6-Geranylgeranyl-2-methylbenzene-1,4-diol <=> delta-Tocotrienol. delta-Tocotrienol <=> 6-Geranylgeranyl-2-methylbenzene-1,4-diol (R10623, EC 5.5.1.24). Catalysed by tocopherol cyclase: ORF_ID:glr3089.
12) delta-Tocotrienol <=> beta-Tocotrienol. S-Adenosyl-L-methionine + delta-Tocotrienol <=> S-Adenosyl-L-homocysteine + beta-Tocotrienol (R10492, EC 2.1.1.95). Catalysed by tocopherol O-methyltransferase: glr3090.

## Riboflavin biosynthesis, plants and bacteria, GTP => riboflavin/FMN/FAD (module M00125, partly present)
1) GTP <=> 2,5-Diamino-6-(5-phospho-D-ribosylamino)pyrimidin-4(3H)-one. GTP + 4 H2O <=> Formate + 2,5-Diamino-6-(5-phospho-D-ribosylamino)pyrimidin-4(3H)-one + 2 Orthophosphate (R00425, EC 3.5.4.25). Catalysed by 3,4-dihydroxy 2-butanone 4-phosphate synthase / GTP cyclohydrolase II: ribA (glr0988).
2) 2,5-Diamino-6-(5-phospho-D-ribosylamino)pyrimidin-4(3H)-one <=> 5-Amino-6-(5'-phosphoribosylamino)uracil. 2,5-Diamino-6-(5-phospho-D-ribosylamino)pyrimidin-4(3H)-one + H2O <=> 5-Amino-6-(5'-phosphoribosylamino)uracil + Ammonia (R03459, EC 3.5.4.26). Catalysed by diaminohydroxyphosphoribosylaminopyrimidine deaminase / 5-amino-6-(5-phosphoribosylamino)uracil reductase: ribD (gll1250).
3) 5-Amino-6-(5'-phosphoribosylamino)uracil <=> 5-Amino-6-(5'-phospho-D-ribitylamino)uracil. 5-Amino-6-(5'-phospho-D-ribitylamino)uracil + NADP+ <=> 5-Amino-6-(5'-phosphoribosylamino)uracil + NADPH + H+ (R03458, EC 1.1.1.193). Catalysed by diaminohydroxyphosphoribosylaminopyrimidine deaminase / 5-amino-6-(5-phosphoribosylamino)uracil reductase: ribD.
4) 5-Amino-6-(5'-phospho-D-ribitylamino)uracil <=> 5-Amino-6-(1-D-ribitylamino)uracil. Reaction R07280. No gene is listed for this step.
5) New starting compound: D-Ribulose 5-phosphate <=> L-3,4-Dihydroxybutan-2-one 4-phosphate. D-Ribulose 5-phosphate <=> L-3,4-Dihydroxybutan-2-one 4-phosphate + Formate (R07281, EC 4.1.99.12). Catalysed by 3,4-dihydroxy 2-butanone 4-phosphate synthase / GTP cyclohydrolase II: ribA.
6) 5-Amino-6-(1-D-ribitylamino)uracil + L-3,4-Dihydroxybutan-2-one 4-phosphate <=> 6,7-Dimethyl-8-(D-ribityl)lumazine. 5-Amino-6-(1-D-ribitylamino)uracil + L-3,4-Dihydroxybutan-2-one 4-phosphate <=> 6,7-Dimethyl-8-(D-ribityl)lumazine + 2 H2O + Orthophosphate (R04457, EC 2.5.1.78). Catalysed by 6,7-dimethyl-8-ribityllumazine synthase: ribH (glr1042).
7) 6,7-Dimethyl-8-(D-ribityl)lumazine <=> Riboflavin. 2 6,7-Dimethyl-8-(D-ribityl)lumazine <=> Riboflavin + 5-Amino-6-(1-D-ribitylamino)uracil (R00066, EC 2.5.1.9). Catalysed by riboflavin synthase: ribC (glr3604).
8) Riboflavin <=> FMN. ATP + Riboflavin <=> ADP + FMN (R00549, EC 2.7.1.26). Catalysed by riboflavin kinase / FMN adenylyltransferase: ribF (gll0217).
9) FMN <=> FAD. ATP + FMN <=> Diphosphate + FAD (R00161, EC 2.7.7.2). Catalysed by riboflavin kinase / FMN adenylyltransferase: ribF.

## Deoxyribonucleotide biosynthesis, ADP/GDP/CDP/UDP => dATP/dGTP/dCTP/dUTP (module M00053, partly present)
1) ADP <=> dADP. dADP + Thioredoxin disulfide + H2O <=> Thioredoxin + ADP (R02017, EC 1.17.4.1). Catalysed by ribonucleoside-diphosphate reductase alpha chain: ORF_ID:gll3966 (gll3966).
2) dADP <=> dATP. ATP + dADP <=> ADP + dATP (R01137, EC 2.7.4.6). Catalysed by nucleoside-diphosphate kinase: glr0710.
3) New starting compound: GDP <=> dGDP. dGDP + Thioredoxin disulfide + H2O <=> GDP + Thioredoxin (R02019, EC 1.17.4.1). Catalysed by ribonucleoside-diphosphate reductase alpha chain: ORF_ID:gll3966.
4) dGDP <=> dGTP. ATP + dGDP <=> ADP + dGTP (R01857, EC 2.7.4.6). Catalysed by nucleoside-diphosphate kinase: glr0710.
5) New starting compound: CDP <=> dCDP. dCDP + Thioredoxin disulfide + H2O <=> Thioredoxin + CDP (R02024, EC 1.17.4.1). Catalysed by ribonucleoside-diphosphate reductase alpha chain: ORF_ID:gll3966.
6) dCDP <=> dCTP. ATP + dCDP <=> ADP + dCTP (R02326, EC 2.7.4.6). Catalysed by nucleoside-diphosphate kinase: glr0710.
7) New starting compound: UDP <=> dUDP. dUDP + Thioredoxin disulfide + H2O <=> Thioredoxin + UDP (R02018, EC 1.17.4.1). Catalysed by ribonucleoside-diphosphate reductase alpha chain: ORF_ID:gll3966.
8) dUDP <=> dUTP. ATP + dUDP <=> ADP + dUTP (R02331, EC 2.7.4.6). Catalysed by nucleoside-diphosphate kinase: glr0710.

## Cobalamin biosynthesis, cobyrinate a,c-diamide => cobalamin (module M00122, partly present)
1) Cob(II)yrinate a,c diamide <=> Adenosyl cobyrinate a,c diamide. 2 ATP + 2 Cob(II)yrinate a,c diamide + [Reduced NADPH---hemoprotein reductase] <=> 2 Triphosphate + 2 Adenosyl cobyrinate a,c diamide + [Oxidized NADPH---hemoprotein reductase] (R12184, EC 2.5.1.17). Catalysed by cob(I)alamin adenosyltransferase: ORF_ID:gll3511 (gll3511); cob(I)alamin adenosyltransferase: cobO (glr0385), ORF_ID:glr4320 (glr4320).
2) Adenosyl cobyrinate a,c diamide <=> Adenosyl cobyrinate hexaamide. Adenosyl cobyrinate a,c diamide + 4 L-Glutamine + 4 ATP + 4 H2O <=> Adenosyl cobyrinate hexaamide + 4 L-Glutamate + 4 Orthophosphate + 4 ADP (R05225, EC 6.3.5.10). Catalysed by adenosylcobyric acid synthase: cobQ (glr1772).
3) Adenosyl cobyrinate hexaamide <=> Adenosyl cobinamide. ATP + Adenosyl cobyrinate hexaamide + (R)-1-Aminopropan-2-ol <=> ADP + Orthophosphate + Adenosyl cobinamide (R07302, EC 6.3.1.10). Catalysed by adenosylcobinamide-phosphate synthase: cobD (glr2448).
4) Adenosyl cobinamide <=> Adenosyl cobinamide phosphate. Adenosyl cobinamide + ATP <=> Adenosyl cobinamide phosphate + ADP (R05221, EC 2.7.1.156). Catalysed by adenosylcobinamide kinase / adenosylcobinamide-phosphate guanylyltransferase: cobP (glr0747). Alternatively: Adenosyl cobinamide + GTP <=> Adenosyl cobinamide phosphate + GDP (R06558, EC 2.7.1.156). Catalysed by adenosylcobinamide kinase / adenosylcobinamide-phosphate guanylyltransferase: cobP.
  Alternative to steps 3-4: Adenosyl cobyrinate hexaamide <=> Adenosyl cobinamide phosphate. Adenosyl cobyrinate hexaamide + D-1-Aminopropan-2-ol O-phosphate + ATP <=> Adenosyl cobinamide phosphate + ADP + Orthophosphate (R06529, EC 6.3.1.10). Catalysed by adenosylcobinamide-phosphate synthase: cobD.
5) Adenosyl cobinamide phosphate <=> Adenosine-GDP-cobinamide. Adenosyl cobinamide phosphate + GTP <=> Adenosine-GDP-cobinamide + Diphosphate (R05222, EC 2.7.7.62). Catalysed by adenosylcobinamide kinase / adenosylcobinamide-phosphate guanylyltransferase: cobP.
6) New starting compound: Dimethylbenzimidazole <=> N1-(5-Phospho-alpha-D-ribosyl)-5,6-dimethylbenzimidazole. Reaction R04148. No gene is listed for this step.
7) N1-(5-Phospho-alpha-D-ribosyl)-5,6-dimethylbenzimidazole <=> alpha-Ribazole. Reaction R04594. No gene is listed for this step.
8) Adenosine-GDP-cobinamide + alpha-Ribazole <=> Cobamide coenzyme. Cobamide coenzyme + GMP <=> Adenosine-GDP-cobinamide + alpha-Ribazole (R05223, EC 2.7.8.26). Catalysed by adenosylcobinamide-GDP ribazoletransferase: cobS (gll3727).

## C5 isoprenoid biosynthesis, non-mevalonate pathway (module M00096, partly present)
1) D-Glyceraldehyde 3-phosphate + Pyruvate <=> 1-Deoxy-D-xylulose 5-phosphate. Pyruvate + D-Glyceraldehyde 3-phosphate <=> 1-Deoxy-D-xylulose 5-phosphate + CO2 (R05636, EC 2.2.1.7). Catalysed by 1-deoxy-D-xylulose-5-phosphate synthase: gll0194.
2) 1-Deoxy-D-xylulose 5-phosphate <=> 2-C-Methyl-D-erythritol 4-phosphate. 2-C-Methyl-D-erythritol 4-phosphate + NADP+ <=> 1-Deoxy-D-xylulose 5-phosphate + NADPH + H+ (R05688, EC 1.1.1.267). Catalysed by 1-deoxy-D-xylulose-5-phosphate reductoisomerase: gll2252.
3) 2-C-Methyl-D-erythritol 4-phosphate <=> 4-(Cytidine 5'-diphospho)-2-C-methyl-D-erythritol. 2-C-Methyl-D-erythritol 4-phosphate + CTP <=> 4-(Cytidine 5'-diphospho)-2-C-methyl-D-erythritol + Diphosphate (R05633, EC 2.7.7.60). Catalysed by 2-C-methyl-D-erythritol 4-phosphate cytidylyltransferase: glr2791.
4) 4-(Cytidine 5'-diphospho)-2-C-methyl-D-erythritol <=> 2-Phospho-4-(cytidine 5'-diphospho)-2-C-methyl-D-erythritol. 4-(Cytidine 5'-diphospho)-2-C-methyl-D-erythritol + ATP <=> 2-Phospho-4-(cytidine 5'-diphospho)-2-C-methyl-D-erythritol + ADP (R05634, EC 2.7.1.148). Catalysed by 4-diphosphocytidyl-2-C-methyl-D-erythritol kinase: gll0102.
5) 2-Phospho-4-(cytidine 5'-diphospho)-2-C-methyl-D-erythritol <=> 2-C-Methyl-D-erythritol 2,4-cyclodiphosphate. 2-Phospho-4-(cytidine 5'-diphospho)-2-C-methyl-D-erythritol <=> 2-C-Methyl-D-erythritol 2,4-cyclodiphosphate + CMP (R05637, EC 4.6.1.12). Catalysed by 2-C-methyl-D-erythritol 2,4-cyclodiphosphate synthase: glr3547.
6) 2-C-Methyl-D-erythritol 2,4-cyclodiphosphate <=> 1-Hydroxy-2-methyl-2-butenyl 4-diphosphate. 2-C-Methyl-D-erythritol 2,4-cyclodiphosphate + 2 Reduced ferredoxin <=> 1-Hydroxy-2-methyl-2-butenyl 4-diphosphate + H2O + 2 Oxidized ferredoxin (R08689, EC 1.17.7.1). Catalysed by (E)-4-hydroxy-3-methylbut-2-enyl-diphosphate synthase: ORF_ID:gll3622 (gll3622). Alternatively: 1-Hydroxy-2-methyl-2-butenyl 4-diphosphate + H2O + Oxidized flavodoxin <=> 2-C-Methyl-D-erythritol 2,4-cyclodiphosphate + Reduced flavodoxin (R10859, EC 1.17.7.3). Catalysed by (E)-4-hydroxy-3-methylbut-2-enyl-diphosphate synthase: ORF_ID:gll3622.
7) 1-Hydroxy-2-methyl-2-butenyl 4-diphosphate <=> Isopentenyl diphosphate. 1-Hydroxy-2-methyl-2-butenyl 4-diphosphate + 2 Reduced ferredoxin + 2 H+ <=> Isopentenyl diphosphate + 2 Oxidized ferredoxin + H2O (R05884, EC 1.17.7.4). Catalysed by 4-hydroxy-3-methylbut-2-en-1-yl diphosphate reductase: ORF_ID:glr3299 (glr3299).
8) Isopentenyl diphosphate <=> Dimethylallyl diphosphate. Reaction R01123. No gene is listed for this step.

## Pimeloyl-ACP biosynthesis, BioC-BioH pathway, malonyl-ACP => pimeloyl-ACP (module M00572, partly present)
1) Malonyl-[acyl-carrier protein] <=> Malonyl-[acp] methyl ester. Reaction R09543. No gene is listed for this step.
2) Malonyl-[acp] methyl ester <=> 3-Ketoglutaryl-[acp] methyl ester. Malonyl-[acp] methyl ester + Malonyl-[acyl-carrier protein] <=> 3-Ketoglutaryl-[acp] methyl ester + CO2 + Acyl-carrier protein (R10115, EC 2.3.1.179). Catalysed by 3-oxoacyl-[acyl-carrier-protein] synthase II: gll1091, gll2520, gll4014.
3) 3-Ketoglutaryl-[acp] methyl ester <=> 3-Hydroxyglutaryl-[acp] methyl ester. 3-Ketoglutaryl-[acp] methyl ester + NADPH + H+ <=> 3-Hydroxyglutaryl-[acp] methyl ester + NADP+ (R10116, EC 1.1.1.100). Catalysed by 3-oxoacyl-[acyl-carrier protein] reductase: glr3506.
4) 3-Hydroxyglutaryl-[acp] methyl ester <=> Enoylglutaryl-[acp] methyl ester. 3-Hydroxyglutaryl-[acp] methyl ester <=> Enoylglutaryl-[acp] methyl ester + H2O (R10117, EC 4.2.1.59). Catalysed by 3-hydroxyacyl-[acyl-carrier-protein] dehydratase: glr1866.
5) Enoylglutaryl-[acp] methyl ester <=> Glutaryl-[acp] methyl ester. Enoylglutaryl-[acp] methyl ester + NADPH + H+ <=> Glutaryl-[acp] methyl ester + NADP+ (R10118, EC 1.3.1.10). Catalysed by enoyl-[acyl-carrier protein] reductase I: glr4188.
6) Glutaryl-[acp] methyl ester <=> 3-Ketopimeloyl-[acp] methyl ester. Glutaryl-[acp] methyl ester + Malonyl-[acyl-carrier protein] <=> 3-Ketopimeloyl-[acp] methyl ester + CO2 + Acyl-carrier protein (R10119, EC 2.3.1.179). Catalysed by 3-oxoacyl-[acyl-carrier-protein] synthase II: gll1091, gll2520, gll4014.
7) 3-Ketopimeloyl-[acp] methyl ester <=> 3-Hydroxypimeloyl-[acp] methyl ester. 3-Ketopimeloyl-[acp] methyl ester + NADPH + H+ <=> 3-Hydroxypimeloyl-[acp] methyl ester + NADP+ (R10120, EC 1.1.1.100). Catalysed by 3-oxoacyl-[acyl-carrier protein] reductase: glr3506.
8) 3-Hydroxypimeloyl-[acp] methyl ester <=> Enoylpimeloyl-[acp] methyl ester. 3-Hydroxypimeloyl-[acp] methyl ester <=> Enoylpimeloyl-[acp] methyl ester + H2O (R10121, EC 4.2.1.59). Catalysed by 3-hydroxyacyl-[acyl-carrier-protein] dehydratase: glr1866.
9) Enoylpimeloyl-[acp] methyl ester <=> Pimeloyl-[acyl-carrier protein] methyl ester. Enoylpimeloyl-[acp] methyl ester + NADPH + H+ <=> Pimeloyl-[acyl-carrier protein] methyl ester + NADP+ (R10122, EC 1.3.1.10). Catalysed by enoyl-[acyl-carrier protein] reductase I: glr4188.
10) Pimeloyl-[acyl-carrier protein] methyl ester <=> Pimeloyl-[acyl-carrier protein]. Reaction R09725. No gene is listed for this step.

## Heme biosynthesis, bacteria, glutamyl-tRNA => coproporphyrin III => heme (module M00926, partly present)
1) L-Glutamyl-tRNA(Glu) <=> (S)-4-Amino-5-oxopentanoate. Reaction R04109 (hemA), as in step 2 of module M00121.
2) (S)-4-Amino-5-oxopentanoate <=> 5-Aminolevulinate. Reaction R02272 (hemL), as in step 3 of module M00121.
3) 5-Aminolevulinate <=> Porphobilinogen. Reaction R00036 (hemB), as in step 4 of module M00121.
4) Porphobilinogen <=> Hydroxymethylbilane. Reaction R00084 (hemC), as in step 5 of module M00121.
5) Hydroxymethylbilane <=> Uroporphyrinogen III. Reaction R03165 (hemD), as in step 6 of module M00121.
6) Uroporphyrinogen III <=> Coproporphyrinogen III. Reaction R03197 (hemE), as in step 7 of module M00121.
7) Coproporphyrinogen III <=> Coproporphyrin III. Coproporphyrinogen III + 3 Oxygen <=> Coproporphyrin III + 3 Hydrogen peroxide (R04178, EC 1.3.3.15). Catalysed by protoporphyrinogen/coproporphyrinogen III oxidase: hemG.
8) Coproporphyrin III <=> Fe-coproporphyrin III. Fe-coproporphyrin III + 2 H+ <=> Coproporphyrin III + Fe2+ (R11329, EC 4.99.1.9). Catalysed by protoporphyrin/coproporphyrin ferrochelatase: hemH.
9) Fe-coproporphyrin III <=> Heme. Reaction R11522. No gene is listed for this step.

## Cobalamin biosynthesis, aerobic, uroporphyrinogen III => precorrin 2 => cobyrinate a,c-diamide (module M00925, partly present)
1) Uroporphyrinogen III <=> Precorrin 2. Reaction R03194 (cobA, hemD), as in step 1 of module M00924.
2) Precorrin 2 <=> Precorrin 3A. S-Adenosyl-L-methionine + Precorrin 2 <=> S-Adenosyl-L-homocysteine + Precorrin 3A + H+ (R03948, EC 2.1.1.130). Catalysed by precorrin-2/cobalt-factor-2 C20-methyltransferase: cobI.
3) Precorrin 3A <=> Precorrin 3B. Reaction R05217. No gene is listed for this step.
4) Precorrin 3B <=> Precorrin 4. S-Adenosyl-L-methionine + Precorrin 3B <=> S-Adenosyl-L-homocysteine + Precorrin 4 (R05180, EC 2.1.1.131). Catalysed by cobalt-precorrin 5A hydrolase / cobalt-factor III methyltransferase / precorrin-3B C17-methyltransferase: cobJ.
5) Precorrin 4 <=> Precorrin 5. S-Adenosyl-L-methionine + Precorrin 4 <=> S-Adenosyl-L-homocysteine + Precorrin 5 (R05181, EC 2.1.1.133). Catalysed by precorrin-4/cobalt-precorrin-4 C11-methyltransferase: cobM.
6) Precorrin 5 <=> Precorrin 6X. Reaction R05219. No gene is listed for this step.
7) Precorrin 6X <=> Precorrin 6Y. Reaction R05150. No gene is listed for this step.
8) Precorrin 6Y <=> Precorrin 8X. 2 S-Adenosyl-L-methionine + Precorrin 6Y <=> 2 S-Adenosyl-L-homocysteine + Precorrin 8X + CO2 (R05149, EC 2.1.1.132). Catalysed by precorrin-6B C5,15-methyltransferase / cobalt-precorrin-6B C5,C15-methyltransferase: cobL.
9) Precorrin 8X <=> Hydrogenobyrinate (R05177, EC 5.4.99.61). Catalysed by precorrin-8X/cobalt-precorrin-8 methylmutase: cobH.
10) Hydrogenobyrinate <=> Hydrogenobyrinate a,c diamide. Hydrogenobyrinate + 2 L-Glutamine + 2 ATP + 2 H2O <=> Hydrogenobyrinate a,c diamide + 2 Orthophosphate + 2 L-Glutamate + 2 ADP (R05224, EC 6.3.5.9). Catalysed by cobyrinic acid a,c-diamide synthase: cobB.
11) Hydrogenobyrinate a,c diamide <=> Cob(II)yrinate a,c diamide. Hydrogenobyrinate a,c diamide + Cobalt ion + ATP + H2O <=> Cob(II)yrinate a,c diamide + Orthophosphate + ADP + H+ (R05227, EC 6.6.1.2). Catalysed by cobaltochelatase CobN: cobN (glr3076).

## Methionine biosynthesis, aspartate => homoserine => methionine (module M00017, partly present)
1) L-Aspartate <=> 4-Phospho-L-aspartate. Reaction R00480 (gll1774), as in step 1 of module M00527.
2) 4-Phospho-L-aspartate <=> L-Aspartate 4-semialdehyde. Reaction R02291 (glr1017), as in step 2 of module M00527.
3) L-Aspartate 4-semialdehyde <=> L-Homoserine. Reaction R01773 (thrA), as in step 3 of module M00018. Alternatively: Reaction R01775 (thrA), as in step 3 of module M00018.
4) L-Homoserine <=> O-Succinyl-L-homoserine. Succinyl-CoA + L-Homoserine <=> CoA + O-Succinyl-L-homoserine (R01777, EC 2.3.1.46). Catalysed by homoserine O-acetyltransferase/O-succinyltransferase: gll2500.
5) O-Succinyl-L-homoserine <=> L-Cystathionine. Reaction R03260. No gene is listed for this step.
6) From the product of step 3: L-Homoserine <=> O-Phospho-L-homoserine. Reaction R01771 (thrB), as in step 4 of module M00018.
7) O-Phospho-L-homoserine <=> L-Cystathionine. Reaction R13363. No gene is listed for this step.
8) L-Cystathionine <=> L-Homocysteine. Reaction R01286. No gene is listed for this step.
9) L-Homocysteine <=> L-Methionine. 5-Methyltetrahydrofolate + L-Homocysteine <=> Tetrahydrofolate + L-Methionine (R00946, EC 2.1.1.13). Catalysed by 5-methyltetrahydrofolate--homocysteine methyltransferase: metH (gll0477).

## Shikimate pathway, phosphoenolpyruvate + erythrose-4P => chorismate (module M00022, partly present)
1) Phosphoenolpyruvate + D-Erythrose 4-phosphate <=> 2-Dehydro-3-deoxy-D-arabino-heptonate 7-phosphate. Phosphoenolpyruvate + D-Erythrose 4-phosphate + H2O <=> 2-Dehydro-3-deoxy-D-arabino-heptonate 7-phosphate + Orthophosphate (R01826, EC 2.5.1.54). Catalysed by 3-deoxy-7-phosphoheptulonate synthase: glr0734; 3-deoxy-7-phosphoheptulonate synthase: ORF_ID:glr0193 (glr0193), ccmA (glr1741).
2) 2-Dehydro-3-deoxy-D-arabino-heptonate 7-phosphate <=> 3-Dehydroquinate. 2-Dehydro-3-deoxy-D-arabino-heptonate 7-phosphate <=> 3-Dehydroquinate + Orthophosphate (R03083, EC 4.2.3.4). Catalysed by 3-dehydroquinate synthase: aroB (glr2513).
3) 3-Dehydroquinate <=> 3-Dehydroshikimate. 3-Dehydroquinate <=> 3-Dehydroshikimate + H2O (R03084, EC 4.2.1.10). Catalysed by 3-dehydroquinate dehydratase II: aroQ (glr2442).
4) 3-Dehydroshikimate <=> Shikimate. Reaction R02413. No gene is listed for this step.
5) Shikimate <=> Shikimate 3-phosphate. ATP + Shikimate <=> ADP + Shikimate 3-phosphate (R02412, EC 2.7.1.71). Catalysed by shikimate kinase: aroK (glr2710).
6) Shikimate 3-phosphate <=> 5-O-(1-Carboxyvinyl)-3-phosphoshikimate. Phosphoenolpyruvate + Shikimate 3-phosphate <=> Orthophosphate + 5-O-(1-Carboxyvinyl)-3-phosphoshikimate (R03460, EC 2.5.1.19). Catalysed by 3-phosphoshikimate 1-carboxyvinyltransferase: aroA (gll1038).
7) 5-O-(1-Carboxyvinyl)-3-phosphoshikimate <=> Chorismate. 5-O-(1-Carboxyvinyl)-3-phosphoshikimate <=> Chorismate + Orthophosphate (R01714, EC 4.2.3.5). Catalysed by chorismate synthase: aroC (glr3393).

## De novo pyrimidine biosynthesis, glutamine (+ PRPP) => UMP (module M00051, partly present)
1) L-Glutamine <=> Carbamoyl phosphate. Reaction R00575 (gll1769, gll3543), as in step 2 of module M00978.
2) Carbamoyl phosphate <=> N-Carbamoyl-L-aspartate. Carbamoyl phosphate + L-Aspartate <=> Orthophosphate + N-Carbamoyl-L-aspartate (R01397, EC 2.1.3.2). Catalysed by aspartate carbamoyltransferase catalytic subunit: pyrB (gll2875).
3) N-Carbamoyl-L-aspartate <=> (S)-Dihydroorotate. (S)-Dihydroorotate + H2O <=> N-Carbamoyl-L-aspartate (R01993, EC 3.5.2.3). Catalysed by dihydroorotase: pyrC (gll3822), pyrC (glr3669).
4) (S)-Dihydroorotate <=> Orotate. (S)-Dihydroorotate + Quinone <=> Orotate + Hydroquinone (R01868, EC 1.3.5.2). Catalysed by dihydroorotate dehydrogenase: pyrD (gll3080).
5) Orotate + 5-Phospho-alpha-D-ribose 1-diphosphate <=> Orotidine 5'-phosphate. Orotidine 5'-phosphate + Diphosphate <=> Orotate + 5-Phospho-alpha-D-ribose 1-diphosphate (R01870, EC 2.4.2.10). Catalysed by orotate phosphoribosyltransferase: ORF_ID:gll4276 (gll4276); uridine monophosphate synthetase: ORF_ID:glr1079 (glr1079).
6) Orotidine 5'-phosphate <=> UMP. Orotidine 5'-phosphate <=> UMP + CO2 (R00965, EC 4.1.1.23). Catalysed by orotidine-5'-phosphate decarboxylase: pyrF (gll1658); uridine monophosphate synthetase: ORF_ID:glr1079.

## Pyrimidine deoxyribonucleotide biosynthesis, UDP => dTTP (module M00938, partly present)
1) UDP <=> dUDP. Reaction R02018 (ORF_ID:gll3966), as in step 7 of module M00053.
2) dUDP <=> dUTP. Reaction R02331 (glr0710), as in step 8 of module M00053.
3) dUTP <=> dUMP. dUTP + H2O <=> dUMP + Diphosphate (R02100, EC 3.6.1.23). Catalysed by dUTP diphosphatase: glr1465.
4) dUMP <=> dTMP. 5,10-Methylenetetrahydrofolate + dUMP + NADPH + H+ <=> Tetrahydrofolate + dTMP + NADP+ (R06613, EC 2.1.1.148). Catalysed by thymidylate synthase (FAD): ORF_ID:glr2321 (glr2321).
5) dTMP <=> dTDP. ATP + dTMP <=> ADP + dTDP (R02094, EC 2.7.4.9). Catalysed by dTMP kinase: glr0678.
6) dTDP <=> dTTP. ATP + dTDP <=> ADP + dTTP (R02093, EC 2.7.4.6). Catalysed by nucleoside-diphosphate kinase: glr0710.

## Thiamine biosynthesis, prokaryotes, AIR (+ DXP/glycine) => TMP/TPP (module M00895, partly present)
1) Sulfur-carrier protein <=> Adenylyl-[sulfur-carrier protein]. Reaction R07459. No gene is listed for this step.
2) Adenylyl-[sulfur-carrier protein] <=> Thiocarboxy-[sulfur-carrier protein]. Reaction R07461. No gene is listed for this step.
3) New starting compound: Glycine <=> Iminoglycine. Glycine + Oxygen <=> Iminoglycine + Hydrogen peroxide (R07463, EC 1.4.3.19). Catalysed by glycine oxidase: ORF_ID:gll2137 (gll2137).
4) 1-Deoxy-D-xylulose 5-phosphate + Iminoglycine + Thiocarboxy-[sulfur-carrier protein] <=> 2-[(2R,5Z)-2-Carboxy-4-methylthiazol-5(2H)-ylidene]ethyl phosphate. 1-Deoxy-D-xylulose 5-phosphate + Iminoglycine + Thiocarboxy-[sulfur-carrier protein] <=> 2-[(2R,5Z)-2-Carboxy-4-methylthiazol-5(2H)-ylidene]ethyl phosphate + Sulfur-carrier protein + 2 H2O (R10247, EC 2.8.1.10). Catalysed by thiazole synthase: thiG (gll1807).
5) 2-[(2R,5Z)-2-Carboxy-4-methylthiazol-5(2H)-ylidene]ethyl phosphate <=> 2-(2-Carboxy-4-methylthiazol-5-yl)ethyl phosphate. Reaction R09977. No gene is listed for this step.
6) New starting compound: Aminoimidazole ribotide <=> 4-Amino-2-methyl-5-(phosphooxymethyl)pyrimidine. Aminoimidazole ribotide + S-Adenosyl-L-methionine <=> 4-Amino-2-methyl-5-(phosphooxymethyl)pyrimidine + 5'-Deoxyadenosine + L-Methionine + Formate + CO (R03472, EC 4.1.99.17). Catalysed by phosphomethylpyrimidine synthase: thiC (glr1118).
7) 4-Amino-2-methyl-5-(phosphooxymethyl)pyrimidine <=> 4-Amino-5-hydroxymethyl-2-methylpyrimidine diphosphate. ATP + 4-Amino-2-methyl-5-(phosphooxymethyl)pyrimidine <=> ADP + 4-Amino-5-hydroxymethyl-2-methylpyrimidine diphosphate (R04509, EC 2.7.4.7). Catalysed by hydroxymethylpyrimidine/phosphomethylpyrimidine kinase: glr1511.
8) 4-Amino-5-hydroxymethyl-2-methylpyrimidine diphosphate + 2-(2-Carboxy-4-methylthiazol-5-yl)ethyl phosphate <=> Thiamin monophosphate. 4-Amino-5-hydroxymethyl-2-methylpyrimidine diphosphate + 2-(2-Carboxy-4-methylthiazol-5-yl)ethyl phosphate <=> Thiamin monophosphate + Diphosphate + CO2 (R10712, EC 2.5.1.3). Catalysed by thiamine-phosphate pyrophosphorylase: thiE (gll0403).
9) Thiamin monophosphate <=> Thiamin diphosphate. ATP + Thiamin monophosphate <=> ADP + Thiamin diphosphate (R00617, EC 2.7.4.16). Catalysed by thiamine-monophosphate kinase: glr3298.

## UDP-MurNAc biosynthesis, Fru-6P => UDP-MurNAc (module M00995, partly present)
1) D-Fructose 6-phosphate <=> D-Glucosamine 6-phosphate. L-Glutamine + D-Fructose 6-phosphate <=> L-Glutamate + D-Glucosamine 6-phosphate (R00768, EC 2.6.1.16). Catalysed by glutamine---fructose-6-phosphate transaminase (isomerizing): gll2215.
2) D-Glucosamine 6-phosphate <=> alpha-D-Glucosamine 1-phosphate. Reaction R02060. No gene is listed for this step.
3) alpha-D-Glucosamine 1-phosphate <=> N-Acetyl-alpha-D-glucosamine 1-phosphate. Acetyl-CoA + alpha-D-Glucosamine 1-phosphate <=> CoA + N-Acetyl-alpha-D-glucosamine 1-phosphate (R05332, EC 2.3.1.157). Catalysed by bifunctional UDP-N-acetylglucosamine pyrophosphorylase / glucosamine-1-phosphate N-acetyltransferase: glr0443.
4) N-Acetyl-alpha-D-glucosamine 1-phosphate <=> UDP-N-acetyl-alpha-D-glucosamine. UTP + N-Acetyl-alpha-D-glucosamine 1-phosphate <=> Diphosphate + UDP-N-acetyl-alpha-D-glucosamine (R00416, EC 2.7.7.23). Catalysed by bifunctional UDP-N-acetylglucosamine pyrophosphorylase / glucosamine-1-phosphate N-acetyltransferase: glr0443.
5) UDP-N-acetyl-alpha-D-glucosamine <=> UDP-N-acetyl-3-(1-carboxyvinyl)-D-glucosamine. Phosphoenolpyruvate + UDP-N-acetyl-alpha-D-glucosamine <=> UDP-N-acetyl-3-(1-carboxyvinyl)-D-glucosamine + Orthophosphate (R00660, EC 2.5.1.7). Catalysed by UDP-N-acetylglucosamine 1-carboxyvinyltransferase: glr3125.
6) UDP-N-acetyl-3-(1-carboxyvinyl)-D-glucosamine <=> UDP-N-acetylmuramate. UDP-N-acetylmuramate + NAD+ <=> UDP-N-acetyl-3-(1-carboxyvinyl)-D-glucosamine + NADH + H+ (R03191, EC 1.3.1.98). Catalysed by UDP-N-acetylmuramate dehydrogenase: ORF_ID:gll1780 (gll1780), glr2317. Alternatively: UDP-N-acetylmuramate + NADP+ <=> UDP-N-acetyl-3-(1-carboxyvinyl)-D-glucosamine + NADPH + H+ (R03192, EC 1.3.1.98). Catalysed by UDP-N-acetylmuramate dehydrogenase: ORF_ID:gll1780, glr2317.

## Pantothenate biosynthesis, valine/L-aspartate => pantothenate (module M00119, partly present)
1) L-Valine <=> 3-Methyl-2-oxobutanoic acid. Reaction R01214 (gll1225, ilvE), as in step 5 of module M00019.
2) 3-Methyl-2-oxobutanoic acid <=> 2-Dehydropantoate. 5,10-Methylenetetrahydrofolate + 3-Methyl-2-oxobutanoic acid + H2O <=> Tetrahydrofolate + 2-Dehydropantoate (R01226, EC 2.1.2.11). Catalysed by 3-methyl-2-oxobutanoate hydroxymethyltransferase: panB (gll0762).
3) 2-Dehydropantoate <=> (R)-Pantoate. Reaction R02472. No gene is listed for this step.
4) New starting compound: L-Aspartate <=> beta-Alanine. L-Aspartate <=> beta-Alanine + CO2 (R00489, EC 4.1.1.11). Catalysed by aspartate 1-decarboxylase: glr2845, glr4228.
5) (R)-Pantoate + beta-Alanine <=> Pantothenate. ATP + (R)-Pantoate + beta-Alanine <=> AMP + Diphosphate + Pantothenate (R02473, EC 6.3.2.1). Catalysed by pantoate ligase / CMP/dCMP kinase: gll1806.

## Adenine ribonucleotide degradation, AMP => Urate (module M00958, partly present)
1) AMP <=> IMP. Reaction R00181. No gene is listed for this step.
2) IMP <=> Inosine. IMP + H2O <=> Inosine + Orthophosphate (R01126, EC 3.1.3.5). Catalysed by 5'/3'-nucleotidase: gll0444.
3) From the substrate of step 1: AMP <=> Adenosine. AMP + H2O <=> Adenosine + Orthophosphate (R00183, EC 3.1.3.5). Catalysed by 5'/3'-nucleotidase: gll0444.
4) Adenosine <=> Inosine. Adenosine + H2O <=> Inosine + Ammonia (R01560, EC 3.5.4.4). Catalysed by adenosine deaminase: ORF_ID:glr0121 (glr0121); purine-nucleoside/S-methyl-5'-thioadenosine phosphorylase / adenosine deaminase: ORF_ID:gll3765 (gll3765).
5) Inosine <=> Hypoxanthine. Inosine + Orthophosphate <=> Hypoxanthine + alpha-D-Ribose 1-phosphate (R01863, EC 2.4.2.1). Catalysed by purine-nucleoside/S-methyl-5'-thioadenosine phosphorylase / adenosine deaminase: ORF_ID:gll3765.
6) Hypoxanthine <=> Xanthine. Reaction R01768 or R01769. No gene is listed for this step.
7) Xanthine <=> Urate. Reaction R02103 or R02107. No gene is listed for this step.

## Phenylalanine biosynthesis, chorismate => phenylpyruvate => phenylalanine (module M00024, partly present)
1) Chorismate <=> Prephenate (R01715, EC 5.4.99.5). Catalysed by chorismate mutase: ORF_ID:glr2705 (glr2705).
2) Prephenate <=> Phenylpyruvate. Prephenate <=> Phenylpyruvate + H2O + CO2 (R01373, EC 4.2.1.51). Catalysed by prephenate dehydratase: gll0524.
3) Phenylpyruvate <=> L-Phenylalanine. L-Phenylalanine + 2-Oxoglutarate <=> Phenylpyruvate + L-Glutamate (R00694, EC 2.6.1.1, 2.6.1.9). Catalysed by aspartate aminotransferase: glr2600; histidinol-phosphate aminotransferase: hisC.

## GABA (gamma-Aminobutyrate) shunt (module M00027, partly present)
1) L-Glutamate <=> 4-Aminobutanoate. Reaction R00261. No gene is listed for this step.
